One subsystem of IAI1 (AuReMe/MeneVal), a genome-scale metabolic model of an organism or community that the file does not name: 5 reactions and 9 genes.

1. uroporphyrinogen decarboxylase
   4 H+ + uroporphyrinogen-III -> coproporphyrinogen III + 4 CO2  (cytosol)
   Genes: ECIAI1_4212

2. coproporphyrinogen III oxidase
   coproporphyrinogen III + 2 H+ + dioxygen -> protoporphyrinogen IX + 2 CO2 + 2 H2O  (cytosol)
   Genes: (ECIAI1_4066) or (ECIAI1_2493) or (ECIAI1_3088)

3. protoporphyrin oxidase, flavoprotein
   protoporphyrinogen IX + 3 dioxygen -> protoporphyrin IX + 3 hydrogen peroxide  (cytosol)
   Genes: (ECIAI1_4043) or (ECIAI1_3988)

4. Mg-protoporphyrin IX magnesium-lyase
   ATP + protoporphyrin IX + Mg2+ + H2O -> phosphate + ADP + 3 H+ + Mg-protoporphyrin  (cytosol)
   Genes: (ECIAI1_3953) or (ECIAI1_1328)

5. S-adenosyl-L-methionine:magnesium-protoporphyrin-IX
   S-adenosyl-L-methionine + Mg-protoporphyrin -> S-adenosyl-L-homocysteine + magnesium-protoporphyrin IX 13-monomethyl ester  (cytosol)
   Genes: ECIAI1_0962

Subsystem: 3,8-divinyl-chlorophyllide a biosynthesis III (aerobic, light independent)